Pathway: Cysteine and methionine metabolism - Enterobacteriaceae endosymbiont of Macroplea mutica
KEGG pathway eem00270
Organism: Enterobacteriaceae endosymbiont of Macroplea mutica (Prokaryotes > Bacteria > Enterobacteria > unclassified Enterobacteriaceae)
Derived from the reference map by orthology, which does not show that the pathway is active here.
Only part of this genome's gene assignments is listed here.
Class: Metabolism > Amino acid metabolism

Cysteine and methionine are sulfur-containing amino acids. Cysteine is synthesized from serine through different pathways in different organism groups. In bacteria and plants, cysteine is converted from serine (via acetylserine) by transfer of hydrogen sulfide. In animals, methionine-derived homocysteine is used as sulfur source and its condensation product with serine (cystathionine) is converted to cysteine. Cysteine is metabolized to pyruvate in multiple routes. Methionine is an essential amino acid, which animals cannot synthesize. In bacteria and plants, methionine is synthesized from aspartate. S-Adenosylmethionine (SAM), synthesized from methionine and ATP, is a methyl group donor in many important transfer reactions including DNA methylation for regulation of gene expression. SAM may also be used to regenerate methionine in the methionine salvage pathway.

## Methionine biosynthesis, aspartate => homoserine => methionine (module M00017, partly present)
1. L-Aspartate => 4-Phospho-L-aspartate. ATP + L-Aspartate <=> ADP + 4-Phospho-L-aspartate (R00480, EC 2.7.2.4). Catalysed by bifunctional aspartokinase / homoserine dehydrogenase 1: thrA (GJT87_01940).
2. 4-Phospho-L-aspartate => L-Aspartate 4-semialdehyde. L-Aspartate 4-semialdehyde + Orthophosphate + NADP+ <=> 4-Phospho-L-aspartate + NADPH + H+ (R02291, EC 1.2.1.11). Catalysed by aspartate-semialdehyde dehydrogenase: asd (GJT87_01695).
3. L-Aspartate 4-semialdehyde <=> L-Homoserine. L-Homoserine + NAD+ <=> L-Aspartate 4-semialdehyde + NADH + H+ (R01773, EC 1.1.1.3). Catalysed by bifunctional aspartokinase / homoserine dehydrogenase 1: thrA. Alternatively: L-Homoserine + NADP+ <=> L-Aspartate 4-semialdehyde + NADPH + H+ (R01775, EC 1.1.1.3). Catalysed by bifunctional aspartokinase / homoserine dehydrogenase 1: thrA.
4. L-Homoserine <=> O-Succinyl-L-homoserine. Succinyl-CoA + L-Homoserine <=> CoA + O-Succinyl-L-homoserine (R01777, EC 2.3.1.46). Catalysed by homoserine O-succinyltransferase/O-acetyltransferase: GJT87_01110.
5. O-Succinyl-L-homoserine => L-Cystathionine. Reaction R03260.
6. From the product of step 3: L-Homoserine => O-Phospho-L-homoserine. ATP + L-Homoserine <=> ADP + O-Phospho-L-homoserine (R01771, EC 2.7.1.39). Catalysed by homoserine kinase: thrB (GJT87_01935).
7. O-Phospho-L-homoserine => L-Cystathionine. Reaction R13363.
8. L-Cystathionine => L-Homocysteine. Reaction R01286.
9. L-Homocysteine => L-Methionine. Reaction R00946 or R04405.

## Further reactions
- L-Methionine => S-Adenosyl-L-methionine. Orthophosphate + Diphosphate + S-Adenosyl-L-methionine <=> ATP + L-Methionine + H2O (R00177, EC 2.5.1.6). Catalysed by S-adenosylmethionine synthetase: metK (GJT87_00685).
- L-Homoserine => O-Acetyl-L-homoserine. Acetyl-CoA + L-Homoserine <=> CoA + O-Acetyl-L-homoserine (R01776, EC 2.3.1.31). Catalysed by homoserine O-succinyltransferase/O-acetyltransferase: GJT87_01110.
- O-Phospho-L-serine <=> 3-Phosphonooxypyruvate. O-Phospho-L-serine + 2-Oxoglutarate <=> 3-Phosphonooxypyruvate + L-Glutamate (R04173, EC 2.6.1.52). Catalysed by phosphoserine aminotransferase: serC (GJT87_01480).
